One subsystem of AGORA2 Escherichia coli KTE104, a genome-scale metabolic model of Escherichia coli KTE104, version 2.01: 1138 reactions (part 5 of 6).

reaction | equation | compartment | EC | gene rule | PMID
3-(n-Morpholino)Propanesulfonic Acid diffusion extracellular to periplasm | 3-(n-Morpholino)Propanesulfonic Acid [extracellular space] <-> 3-(n-Morpholino)Propanesulfonic Acid [periplasm] | several | - | - | -
MOPS transport via ABC system, periplasmatic | ATP [cytosol] + H2O [cytosol] + 3-(n-Morpholino)Propanesulfonic Acid [periplasm] -> ADP [cytosol] + H+ [cytosol] + 3-(n-Morpholino)Propanesulfonic Acid [cytosol] + phosphate [cytosol] | several | - | - | -
Menaquinone 7 secretion, periplasmatic | Menaquinone 7 [cytosol] -> Menaquinone 7 [periplasm] | several | - | - | -
Menaquinone 7 diffusion extracellular to periplasm | Menaquinone 7 [extracellular space] <-> Menaquinone 7 [periplasm] | several | - | - | -
Morphine 3-Glucuronide diffusion extracellular to periplasm | Morphine 3-Glucuronide [extracellular space] <-> Morphine 3-Glucuronide [periplasm] | several | - | - | -
Glucuronate transport in via proton symport Morphine 3-Glucuronide, periplasmatic | H+ [periplasm] + Morphine 3-Glucuronide [periplasm] -> H+ [cytosol] + Morphine 3-Glucuronide [cytosol] | several | - | - | -
Morphine 6-Glucuronide diffusion extracellular to periplasm | Morphine 6-Glucuronide [extracellular space] <-> Morphine 6-Glucuronide [periplasm] | several | - | - | -
Glucuronate transport in via proton symport Morphine 6-Glucuronide, periplasmatic | H+ [periplasm] + Morphine 6-Glucuronide [periplasm] -> H+ [cytosol] + Morphine 6-Glucuronide [cytosol] | several | - | - | -
beta-glucuronidase reaction product export Morphine, periplasmatic | Morphine [cytosol] -> Morphine [periplasm] | several | - | - | -
Morphine diffusion extracellular to periplasm | Morphine [extracellular space] <-> Morphine [periplasm] | several | - | - | -
methanesulfonate diffusion extracellular to periplasm | methanesulfonate [extracellular space] <-> methanesulfonate [periplasm] | several | - | - | -
methanesulfonate transport via ABC system (periplasm), periplasmatic | ATP [cytosol] + H2O [cytosol] + methanesulfonate [periplasm] -> ADP [cytosol] + H+ [cytosol] + methanesulfonate [cytosol] + phosphate [cytosol] | several | - | - | -
Transport of Thf, Extracellular , periplasmatic | 5-Methyltetrahydrofolate [cytosol] -> 5-Methyltetrahydrofolate [periplasm] | several | - | - | -
Metronidazole Beta-D-Glucuronide diffusion extracellular to periplasm | Metronidazole Beta-D-Glucuronide [extracellular space] <-> Metronidazole Beta-D-Glucuronide [periplasm] | several | - | - | -
Glucuronate transport in via proton symport Metronidazole Beta-D-Glucuronide, periplasmatic | H+ [periplasm] + Metronidazole Beta-D-Glucuronide [periplasm] -> H+ [cytosol] + Metronidazole Beta-D-Glucuronide [cytosol] | several | - | - | -
beta-glucuronidase reaction product export Metronidazole, periplasmatic | Metronidazole [cytosol] -> Metronidazole [periplasm] | several | - | - | -
Metronidazole diffusion extracellular to periplasm | Metronidazole [extracellular space] <-> Metronidazole [periplasm] | several | - | - | -
Sodium diffusion extracellular to periplasm | Sodium [extracellular space] <-> Sodium [periplasm] | several | - | - | -
Nicotinic acid transport by proton symport reversible, periplasmatic | H+ [cytosol] + Nicotinate [cytosol] <-> H+ [periplasm] + Nicotinate [periplasm] | several | - | - | -
Nicotinate diffusion extracellular to periplasm | Nicotinate [extracellular space] <-> Nicotinate [periplasm] | several | - | - | -
Sodium Proton Antiporter (H:Na Is 1:1), periplasmatic | H+ [periplasm] + Sodium [cytosol] <-> H+ [cytosol] + Sodium [periplasm] | several | - | - | -
Nicotinamide transport by proton symport reversible, periplasmatic | H+ [cytosol] + Nicotinamide [cytosol] <-> H+ [periplasm] + Nicotinamide [periplasm] | several | - | - | -
Nicotinamide diffusion extracellular to periplasm | Nicotinamide [extracellular space] <-> Nicotinamide [periplasm] | several | - | - | -
Transport of Ammonium ion, periplasmatic | Ammonium [periplasm] <-> Ammonium [cytosol] | several | - | - | -
Ammonium diffusion extracellular to periplasm | Ammonium [extracellular space] <-> Ammonium [periplasm] | several | - | - | -
NMN diffusion extracellular to periplasm | NMN [extracellular space] <-> NMN [periplasm] | several | - | - | -
NMN permease, periplasmatic | NMN [periplasm] -> NMN [cytosol] | several | - | - | -
Nitrite diffusion extracellular to periplasm | Nitrite [extracellular space] <-> Nitrite [periplasm] | several | - | - | -
nitrite transport in via proton symport, irreversible, periplasmatic | H+ [periplasm] + Nitrite [periplasm] -> H+ [cytosol] + Nitrite [cytosol] | several | - | - | -
nitrate transport in via nitrite antiport, periplasmatic | Nitrite [cytosol] + Nitrate [periplasm] -> Nitrite [periplasm] + Nitrate [cytosol] | several | - | - | -
Nitrate diffusion extracellular to periplasm | Nitrate [extracellular space] <-> Nitrate [periplasm] | several | - | - | -
nitrate transport via ABC system, periplasmatic | ATP [cytosol] + H2O [cytosol] + Nitrate [periplasm] -> ADP [cytosol] + H+ [cytosol] + Nitrate [cytosol] + phosphate [cytosol] | several | 3.6.3.26 | - | -
nitrate transport in via proton symport, periplasmatic | H+ [periplasm] + Nitrate [periplasm] -> H+ [cytosol] + Nitrate [cytosol] | several | - | - | -
Nisoldipine (M5) Glucuronide diffusion extracellular to periplasm | Nisoldipine (M5) Glucuronide [extracellular space] <-> Nisoldipine (M5) Glucuronide [periplasm] | several | - | - | -
Glucuronate transport in via proton symport Nisoldipine (M5) Glucuronide, periplasmatic | H+ [periplasm] + Nisoldipine (M5) Glucuronide [periplasm] -> H+ [cytosol] + Nisoldipine (M5) Glucuronide [cytosol] | several | - | - | -
beta-glucuronidase reaction product export Nisoldipine (M5), periplasmatic | Nisoldipine (M5) [cytosol] -> Nisoldipine (M5) [periplasm] | several | - | - | -
Nisoldipine (M5) diffusion extracellular to periplasm | Nisoldipine (M5) [extracellular space] <-> Nisoldipine (M5) [periplasm] | several | - | - | -
Norverapamil Glucuronide diffusion extracellular to periplasm | Norverapamil Glucuronide [extracellular space] <-> Norverapamil Glucuronide [periplasm] | several | - | - | -
Glucuronate transport in via proton symport Norverapamil Glucuronide, periplasmatic | H+ [periplasm] + Norverapamil Glucuronide [periplasm] -> H+ [cytosol] + Norverapamil Glucuronide [cytosol] | several | - | - | -
Norverapamil diffusion extracellular to periplasm | Norverapamil [extracellular space] <-> Norverapamil [periplasm] | several | - | - | -
N-Hydroxylated Phenacetin Glucuronide diffusion extracellular to periplasm | N-Hydroxylated Phenacetin Glucuronide [extracellular space] <-> N-Hydroxylated Phenacetin Glucuronide [periplasm] | several | - | - | -
Glucuronate transport in via proton symport N-Hydroxylated Phenacetin Glucuronide, periplasmatic | N-Hydroxylated Phenacetin Glucuronide [periplasm] + H+ [periplasm] -> N-Hydroxylated Phenacetin Glucuronide [cytosol] + H+ [cytosol] | several | - | - | -
beta-glucuronidase reaction product export N-Hydroxylated Phenacetin, periplasmatic | N-Hydroxylated Phenacetin [cytosol] -> N-Hydroxylated Phenacetin [periplasm] | several | - | - | -
N-Hydroxylated Phenacetin diffusion extracellular to periplasm | N-Hydroxylated Phenacetin [extracellular space] <-> N-Hydroxylated Phenacetin [periplasm] | several | - | - | -
O2 transport in via diffusion, periplasmatic | O2 [periplasm] -> O2 [cytosol] | several | - | - | -
O2 diffusion extracellular to periplasm | O2 [extracellular space] <-> O2 [periplasm] | several | - | - | -
octadecanoate (n-C18:0) diffusion extracellular to periplasm | octadecanoate (n-C18:0) [extracellular space] <-> octadecanoate (n-C18:0) [periplasm] | several | - | - | -
Octadecanoate transport via proton symport, periplasmatic | H+ [periplasm] + octadecanoate (n-C18:0) [periplasm] -> H+ [cytosol] + octadecanoate (n-C18:0) [cytosol] | several | - | - | -
O-Desmethylepigalantamine Glucuronide diffusion extracellular to periplasm | O-Desmethylepigalantamine Glucuronide [extracellular space] <-> O-Desmethylepigalantamine Glucuronide [periplasm] | several | - | - | -
Glucuronate transport in via proton symport O-Desmethylepigalantamine Glucuronide, periplasmatic | H+ [periplasm] + O-Desmethylepigalantamine Glucuronide [periplasm] -> H+ [cytosol] + O-Desmethylepigalantamine Glucuronide [cytosol] | several | - | - | -
beta-glucuronidase reaction product export O-Desmethylepigalantamine, periplasmatic | O-Desmethylepigalantamine [cytosol] -> O-Desmethylepigalantamine [periplasm] | several | - | - | -
O-Desmethylepigalantamine diffusion extracellular to periplasm | O-Desmethylepigalantamine [extracellular space] <-> O-Desmethylepigalantamine [periplasm] | several | - | - | -
O-Desmethylgalantamine Glucuronide diffusion extracellular to periplasm | O-Desmethylgalantamine Glucuronide [extracellular space] <-> O-Desmethylgalantamine Glucuronide [periplasm] | several | - | - | -
Glucuronate transport in via proton symport O-Desmethylgalantamine Glucuronide, periplasmatic | H+ [periplasm] + O-Desmethylgalantamine Glucuronide [periplasm] -> H+ [cytosol] + O-Desmethylgalantamine Glucuronide [cytosol] | several | - | - | -
beta-glucuronidase reaction product export O-Desmethylgalantamine, periplasmatic | O-Desmethylgalantamine [cytosol] -> O-Desmethylgalantamine [periplasm] | several | - | - | -
O-Desmethylgalantamine diffusion extracellular to periplasm | O-Desmethylgalantamine [extracellular space] <-> O-Desmethylgalantamine [periplasm] | several | - | - | -
Etravarine Monohydroxylated Glucuronide (M7) diffusion extracellular to periplasm | Etravarine Monohydroxylated Glucuronide (M7) [extracellular space] <-> Etravarine Monohydroxylated Glucuronide (M7) [periplasm] | several | - | - | -
Glucuronate transport in via proton symport Etravarine Monohydroxylated Glucuronide (M7), periplasmatic | H+ [periplasm] + Etravarine Monohydroxylated Glucuronide (M7) [periplasm] -> H+ [cytosol] + Etravarine Monohydroxylated Glucuronide (M7) [cytosol] | several | - | - | -
beta-glucuronidase reaction product export Etravarine Monohydroxylated (M1  M2  M3), periplasmatic | Etravarine Monohydroxylated (M1, M2, M3) [cytosol] -> Etravarine Monohydroxylated (M1, M2, M3) [periplasm] | several | - | - | -
Etravarine Monohydroxylated (M1, M2, M3) diffusion extracellular to periplasm | Etravarine Monohydroxylated (M1, M2, M3) [extracellular space] <-> Etravarine Monohydroxylated (M1, M2, M3) [periplasm] | several | - | - | -
Phenobarbital O-Glucuronide diffusion extracellular to periplasm | Phenobarbital O-Glucuronide [extracellular space] <-> Phenobarbital O-Glucuronide [periplasm] | several | - | - | -
Glucuronate transport in via proton symport Phenobarbital O-Glucuronide, periplasmatic | H+ [periplasm] + Phenobarbital O-Glucuronide [periplasm] -> H+ [cytosol] + Phenobarbital O-Glucuronide [cytosol] | several | - | - | -
beta-glucuronidase reaction product export P-Hydroxyphenobarbital, periplasmatic | P-Hydroxyphenobarbital [cytosol] -> P-Hydroxyphenobarbital [periplasm] | several | - | - | -
P-Hydroxyphenobarbital diffusion extracellular to periplasm | P-Hydroxyphenobarbital [extracellular space] <-> P-Hydroxyphenobarbital [periplasm] | several | - | - | -
Oxalate secretion by diffusion, periplasmatic | oxalate(2-) [cytosol] -> oxalate(2-) [periplasm] | several | - | - | -
oxalate(2-) diffusion extracellular to periplasm | oxalate(2-) [extracellular space] <-> oxalate(2-) [periplasm] | several | - | - | -
phenylacetate diffusion extracellular to periplasm | phenylacetate [extracellular space] <-> phenylacetate [periplasm] | several | - | - | -
phenylacetate transport in via proton symporter, periplasmatic | H+ [periplasm] + phenylacetate [periplasm] <-> H+ [cytosol] + phenylacetate [cytosol] | several | - | - | -
Lead diffusion extracellular to periplasm | Lead [extracellular space] <-> Lead [periplasm] | several | - | - | -
Lead (Pb+2) ABC transporter, periplasmatic | ATP [cytosol] + H2O [cytosol] + Lead [cytosol] -> ADP [cytosol] + H+ [cytosol] + Lead [periplasm] + phosphate [cytosol] | several | - | - | -
p-Cresol diffusion extracellular to periplasm | p-Cresol [extracellular space] <-> p-Cresol [periplasm] | several | - | - | -
p-cresol transport via proton symport, periplasmatic | H+ [periplasm] + p-Cresol [periplasm] <-> H+ [cytosol] + p-Cresol [cytosol] | several | - | - | -
Protoheme diffusion extracellular to periplasm | Protoheme [extracellular space] <-> Protoheme [periplasm] | several | - | - | -
Heme transport via ABC system, periplasmatic | ATP [cytosol] + H2O [cytosol] + Protoheme [periplasm] -> ADP [cytosol] + H+ [cytosol] + Protoheme [cytosol] + phosphate [cytosol] | several | - | - | -
L-phenylalanine diffusion extracellular to periplasm | L-phenylalanine [extracellular space] <-> L-phenylalanine [periplasm] | several | - | - | -
L-phenylalanine transport via proton symport, periplasmatic | H+ [periplasm] + L-phenylalanine [periplasm] -> H+ [cytosol] + L-phenylalanine [cytosol] | several | - | - | -
Transport of L-Phenylalanine  via Diffusion, periplasmatic | L-phenylalanine [periplasm] <-> L-phenylalanine [cytosol] | several | - | - | -
3-(3-Hydroxyphenyl)Propionate Glucuronide diffusion extracellular to periplasm | 3-(3-Hydroxyphenyl)Propionate Glucuronide [extracellular space] <-> 3-(3-Hydroxyphenyl)Propionate Glucuronide [periplasm] | several | - | - | -
Glucuronate transport in via proton symport 3-(3-Hydroxyphenyl)Propionate Glucuronide, periplasmatic | H+ [periplasm] + 3-(3-Hydroxyphenyl)Propionate Glucuronide [periplasm] -> H+ [cytosol] + 3-(3-Hydroxyphenyl)Propionate Glucuronide [cytosol] | several | - | - | -
beta-glucuronidase reaction product export 3-(3-hydroxyphenyl)propionate, periplasmatic | p-hydroxyphenylpropionic acid [cytosol] -> p-hydroxyphenylpropionic acid [periplasm] | several | - | - | -
p-hydroxyphenylpropionic acid diffusion extracellular to periplasm | p-hydroxyphenylpropionic acid [extracellular space] <-> p-hydroxyphenylpropionic acid [periplasm] | several | - | - | -
Phenacetin Glucuronide diffusion extracellular to periplasm | Phenacetin Glucuronide [extracellular space] <-> Phenacetin Glucuronide [periplasm] | several | - | - | -
Glucuronate transport in via proton symport Phenacetin Glucuronide, periplasmatic | H+ [periplasm] + Phenacetin Glucuronide [periplasm] -> H+ [cytosol] + Phenacetin Glucuronide [cytosol] | several | - | - | -
Pimelate diffusion extracellular to periplasm | Pimelate [extracellular space] <-> Pimelate [periplasm] | several | - | - | -
pimelate transport via diffusion, reversible, periplasmatic | Pimelate [periplasm] <-> Pimelate [cytosol] | several | - | - | -
phosphate transport via ABC system, periplasmatic | ATP [cytosol] + H2O [cytosol] + phosphate [periplasm] -> ADP [cytosol] + H+ [cytosol] + 2 phosphate [cytosol] | several | - | - | -
PIt6b irreversible, periplasmatic | H+ [periplasm] + phosphate [periplasm] -> H+ [cytosol] + phosphate [cytosol] | several | - | - | -
PIt7ir, periplasmatic | 3 Sodium [periplasm] + phosphate [periplasm] -> 3 Sodium [cytosol] + phosphate [cytosol] | several | - | - | -
hydrogenphosphate diffusion extracellular to periplasm | phosphate [extracellular space] <-> phosphate [periplasm] | several | - | - | -
(R)-Pantothenate diffusion extracellular to periplasm | (R)-Pantothenate [extracellular space] <-> (R)-Pantothenate [periplasm] | several | - | - | -
Pantothenate sodium symporter, periplasmatic | Sodium [periplasm] + (R)-Pantothenate [periplasm] -> Sodium [cytosol] + (R)-Pantothenate [cytosol] | several | - | - | -
Propionate transport via proton symport reversible, periplasmatic | H+ [cytosol] + Propionate [cytosol] <-> H+ [periplasm] + Propionate [periplasm] | several | - | - | -
propionate diffusion extracellular to periplasm | Propionate [extracellular space] <-> Propionate [periplasm] | several | - | - | -
Diphosphate exporter, periplasmatic | Diphosphate [cytosol] -> Diphosphate [periplasm] | several | - | - | -
Diphosphate diffusion extracellular to periplasm | Diphosphate [extracellular space] <-> Diphosphate [periplasm] | several | - | - | -
Phenylpropanoate diffusion extracellular to periplasm | Phenylpropanoate [extracellular space] <-> Phenylpropanoate [periplasm] | several | - | - | -
3-phenylpropionate transport via proton symport, reversible, periplasmatic | H+ [periplasm] + Phenylpropanoate [periplasm] <-> H+ [cytosol] + Phenylpropanoate [cytosol] | several | - | - | -
Probenecid Acyl Beta-D-Glucuronide diffusion extracellular to periplasm | Probenecid Acyl Beta-D-Glucuronide [extracellular space] <-> Probenecid Acyl Beta-D-Glucuronide [periplasm] | several | - | - | -
Glucuronate transport in via proton symport Probenecid Acyl Beta-D-Glucuronide, periplasmatic | H+ [periplasm] + Probenecid Acyl Beta-D-Glucuronide [periplasm] -> H+ [cytosol] + Probenecid Acyl Beta-D-Glucuronide [cytosol] | several | - | - | -
beta-glucuronidase reaction product export Probenecid, periplasmatic | Probenecid [cytosol] -> Probenecid [periplasm] | several | - | - | -
Probenecid diffusion extracellular to periplasm | Probenecid [extracellular space] <-> Probenecid [periplasm] | several | - | - | -
Prontosil Glucuronide diffusion extracellular to periplasm | Prontosil Glucuronide [extracellular space] <-> Prontosil Glucuronide [periplasm] | several | - | - | -
Glucuronate transport in via proton symport Prontosil Glucuronide, periplasmatic | H+ [periplasm] + Prontosil Glucuronide [periplasm] -> H+ [cytosol] + Prontosil Glucuronide [cytosol] | several | - | - | -
beta-glucuronidase reaction product export Prontosil, periplasmatic | Prontosil [cytosol] -> Prontosil [periplasm] | several | - | - | -
Prontosil diffusion extracellular to periplasm | Prontosil [extracellular space] <-> Prontosil [periplasm] | several | - | - | -
Propranolol Glucuronide diffusion extracellular to periplasm | Propranolol Glucuronide [extracellular space] <-> Propranolol Glucuronide [periplasm] | several | - | - | -
Glucuronate transport in via proton symport Propranolol Glucuronide, periplasmatic | H+ [periplasm] + Propranolol Glucuronide [periplasm] -> H+ [cytosol] + Propranolol Glucuronide [cytosol] | several | - | - | -
beta-glucuronidase reaction product export Propranolol, periplasmatic | Propranolol [cytosol] -> Propranolol [periplasm] | several | - | - | -
Propranolol diffusion extracellular to periplasm | Propranolol [extracellular space] <-> Propranolol [periplasm] | several | - | - | -
L-proline diffusion extracellular to periplasm | L-proline [extracellular space] <-> L-proline [periplasm] | several | - | - | -
Transport of Proline via Pat4, periplasmatic | L-proline [periplasm] <-> L-proline [cytosol] | several | - | - | -
L-proline transport via ABC system, periplasmatic | ATP [cytosol] + H2O [cytosol] + L-proline [periplasm] -> ADP [cytosol] + H+ [cytosol] + phosphate [cytosol] + L-proline [cytosol] | several | - | - | -
L proline transport in via proton symport, periplasmatic | H+ [periplasm] + L-proline [periplasm] -> H+ [cytosol] + L-proline [cytosol] | several | - | - | -
Na+/Proline-L Symporter, periplasmatic | Sodium [periplasm] + L-proline [periplasm] -> Sodium [cytosol] + L-proline [cytosol] | several | - | - | -
Paroxetine Mii Glucuronide diffusion extracellular to periplasm | Paroxetine Mii Glucuronide [extracellular space] <-> Paroxetine Mii Glucuronide [periplasm] | several | - | - | -
Glucuronate transport in via proton symport Paroxetine Mii Glucuronide, periplasmatic | H+ [periplasm] + Paroxetine Mii Glucuronide [periplasm] -> H+ [cytosol] + Paroxetine Mii Glucuronide [cytosol] | several | - | - | -
beta-glucuronidase reaction product export Paroxetine Mii, periplasmatic | Paroxetine Mii [cytosol] -> Paroxetine Mii [periplasm] | several | - | - | -
Paroxetine Mii diffusion extracellular to periplasm | Paroxetine Mii [extracellular space] <-> Paroxetine Mii [periplasm] | several | - | - | -
Paroxetine Mi Glucuronide diffusion extracellular to periplasm | Paroxetine Mi Glucuronide [extracellular space] <-> Paroxetine Mi Glucuronide [periplasm] | several | - | - | -
Glucuronate transport in via proton symport Paroxetine Mi Glucuronide, periplasmatic | H+ [periplasm] + Paroxetine Mi Glucuronide [periplasm] -> H+ [cytosol] + Paroxetine Mi Glucuronide [cytosol] | several | - | - | -
beta-glucuronidase reaction product export Paroxetine Mi, periplasmatic | Paroxetine Mi [cytosol] -> Paroxetine Mi [periplasm] | several | - | - | -
Paroxetine Mi diffusion extracellular to periplasm | Paroxetine Mi [extracellular space] <-> Paroxetine Mi [periplasm] | several | - | - | -
pitavastatin-glucuronide diffusion extracellular to periplasm | pitavastatin-glucuronide [extracellular space] <-> pitavastatin-glucuronide [periplasm] | several | - | - | -
Glucuronate transport in via proton symport pitavastatin-glucuronide, periplasmatic | H+ [periplasm] + pitavastatin-glucuronide [periplasm] -> H+ [cytosol] + pitavastatin-glucuronide [cytosol] | several | - | - | -
beta-glucuronidase reaction product export pitavastatin, periplasmatic | pitavastatin [cytosol] -> pitavastatin [periplasm] | several | - | - | -
pitavastatin diffusion extracellular to periplasm | pitavastatin [extracellular space] <-> pitavastatin [periplasm] | several | - | - | -
pravastatin glucuronide diffusion extracellular to periplasm | pravastatin glucuronide [extracellular space] <-> pravastatin glucuronide [periplasm] | several | - | - | -
Glucuronate transport in via proton symport pravastatin glucuronide, periplasmatic | H+ [periplasm] + pravastatin glucuronide [periplasm] -> H+ [cytosol] + pravastatin glucuronide [cytosol] | several | - | - | -
beta-glucuronidase reaction product export pravastatin, periplasmatic | pravastatin [cytosol] -> pravastatin [periplasm] | several | - | - | -
pravastatin diffusion extracellular to periplasm | pravastatin [extracellular space] <-> pravastatin [periplasm] | several | - | - | -
Pyridoxamine diffusion extracellular to periplasm | Pyridoxamine [extracellular space] <-> Pyridoxamine [periplasm] | several | - | - | -
Pyridoxamine transport via ECF transporter, periplasmatic | ATP [cytosol] + H2O [cytosol] + Pyridoxamine [periplasm] -> ADP [cytosol] + H+ [cytosol] + phosphate [cytosol] + Pyridoxamine [cytosol] | several | - | - | -
Pyridoxine diffusion extracellular to periplasm | Pyridoxine [extracellular space] <-> Pyridoxine [periplasm] | several | - | - | -
Pyridoxine transport via ECF transporter, periplasmatic | ATP [cytosol] + H2O [cytosol] + Pyridoxine [periplasm] -> ADP [cytosol] + H+ [cytosol] + phosphate [cytosol] + Pyridoxine [cytosol] | several | - | - | -
Pyridoxal diffusion extracellular to periplasm | Pyridoxal [extracellular space] <-> Pyridoxal [periplasm] | several | - | - | -
Pyridoxal transport via ECF transporter, periplasmatic | ATP [cytosol] + H2O [cytosol] + Pyridoxal [periplasm] -> ADP [cytosol] + H+ [cytosol] + phosphate [cytosol] + Pyridoxal [cytosol] | several | - | - | -
Lactam N-Glucuronide Of R406 diffusion extracellular to periplasm | Lactam N-Glucuronide Of R406 [extracellular space] <-> Lactam N-Glucuronide Of R406 [periplasm] | several | - | - | -
Glucuronate transport in via proton symport Lactam N-Glucuronide Of R406, periplasmatic | H+ [periplasm] + Lactam N-Glucuronide Of R406 [periplasm] -> H+ [cytosol] + Lactam N-Glucuronide Of R406 [cytosol] | several | - | - | -
beta-glucuronidase reaction product export R406, periplasmatic | R406 [cytosol] -> R406 [periplasm] | several | - | - | -
R406 diffusion extracellular to periplasm | R406 [extracellular space] <-> R406 [periplasm] | several | - | - | -
Glucuronide R529 diffusion extracellular to periplasm | Glucuronide R529 [extracellular space] <-> Glucuronide R529 [periplasm] | several | - | - | -
Glucuronate transport in via proton symport Glucuronide R529, periplasmatic | H+ [periplasm] + Glucuronide R529 [periplasm] -> H+ [cytosol] + Glucuronide R529 [cytosol] | several | - | - | -
beta-glucuronidase reaction product export R529, periplasmatic | R529 [cytosol] -> R529 [periplasm] | several | - | - | -
R529 diffusion extracellular to periplasm | R529 [extracellular space] <-> R529 [periplasm] | several | - | - | -
R788 (Fostamatinib) diffusion extracellular to periplasm | R788 (Fostamatinib) [extracellular space] <-> R788 (Fostamatinib) [periplasm] | several | - | - | -
regorafenib-N-?î?Ö-glucuronide diffusion extracellular to periplasm | regorafenib-N-ß-glucuronide [extracellular space] <-> regorafenib-N-ß-glucuronide [periplasm] | several | - | - | -
Glucuronate transport in via proton symport regorafenib-glucuronide, periplasmatic | H+ [periplasm] + regorafenib-N-ß-glucuronide [periplasm] -> H+ [cytosol] + regorafenib-N-ß-glucuronide [cytosol] | several | - | - | -
beta-glucuronidase reaction product export regorafenib, periplasmatic | Regorafenib [cytosol] -> Regorafenib [periplasm] | several | - | - | -
Regorafenib diffusion extracellular to periplasm | Regorafenib [extracellular space] <-> Regorafenib [periplasm] | several | - | - | -
Repaglinide Acyl-Beta-D-Glucuronide diffusion extracellular to periplasm | Repaglinide Acyl-Beta-D-Glucuronide [extracellular space] <-> Repaglinide Acyl-Beta-D-Glucuronide [periplasm] | several | - | - | -
Glucuronate transport in via proton symport Repaglinide Acyl-Beta-D-Glucuronide, periplasmatic | H+ [periplasm] + Repaglinide Acyl-Beta-D-Glucuronide [periplasm] -> H+ [cytosol] + Repaglinide Acyl-Beta-D-Glucuronide [cytosol] | several | - | - | -
beta-glucuronidase reaction product export Repaglinide, periplasmatic | Repaglinide [cytosol] -> Repaglinide [periplasm] | several | - | - | -
Repaglinide diffusion extracellular to periplasm | Repaglinide [extracellular space] <-> Repaglinide [periplasm] | several | - | - | -
Riboflavin diffusion extracellular to periplasm | Riboflavin [extracellular space] <-> Riboflavin [periplasm] | several | - | - | -
riboflavin transport in via proton symport reversible, periplasmatic | H+ [periplasm] + Riboflavin [periplasm] <-> H+ [cytosol] + Riboflavin [cytosol] | several | - | - | -
D-ribose diffusion extracellular to periplasm | D-ribose [extracellular space] <-> D-ribose [periplasm] | several | - | - | -
D-ribose transport via ABC system, periplasmatic | ATP [cytosol] + H2O [cytosol] + D-ribose [periplasm] -> ADP [cytosol] + H+ [cytosol] + phosphate [cytosol] + D-ribose [cytosol] | several | 3.6.3.17 | - | -
D-ribose transport out via ABC system, periplasmatic | ATP [cytosol] + H2O [cytosol] + D-ribose [cytosol] -> ADP [cytosol] + H+ [cytosol] + phosphate [cytosol] + D-ribose [periplasm] | several | - | - | -
L-Rhamnose diffusion extracellular to periplasm | L-Rhamnose [extracellular space] <-> L-Rhamnose [periplasm] | several | - | - | -
L-rhamnose transport via proton symport, periplasmatic | H+ [periplasm] + L-Rhamnose [periplasm] <-> H+ [cytosol] + L-Rhamnose [cytosol] | several | - | - | -
SKF 104557 Carbamyl Glucuronide diffusion extracellular to periplasm | SKF 104557 Carbamyl Glucuronide [extracellular space] <-> SKF 104557 Carbamyl Glucuronide [periplasm] | several | - | - | -
Glucuronate transport in via proton symport SKF 104557 Carbamyl Glucuronide, periplasmatic | H+ [periplasm] + SKF 104557 Carbamyl Glucuronide [periplasm] -> H+ [cytosol] + SKF 104557 Carbamyl Glucuronide [cytosol] | several | - | - | -
beta-glucuronidase reaction product export SKF 104557  (N-Despropyl Ropinirole), periplasmatic | SKF 104557 (N-Despropyl Ropinirole) [cytosol] -> SKF 104557 (N-Despropyl Ropinirole) [periplasm] | several | - | - | -
SKF 104557  (N-Despropyl Ropinirole) diffusion extracellular to periplasm | SKF 104557 (N-Despropyl Ropinirole) [extracellular space] <-> SKF 104557 (N-Despropyl Ropinirole) [periplasm] | several | - | - | -
SKF 96990 Glucuronide diffusion extracellular to periplasm | SKF 96990 Glucuronide [extracellular space] <-> SKF 96990 Glucuronide [periplasm] | several | - | - | -
Glucuronate transport in via proton symport SKF 96990 Glucuronide, periplasmatic | H+ [periplasm] + SKF 96990 Glucuronide [periplasm] -> H+ [cytosol] + SKF 96990 Glucuronide [cytosol] | several | - | - | -
beta-glucuronidase reaction product export SKF 96990, periplasmatic | SKF 96990 [cytosol] -> SKF 96990 [periplasm] | several | - | - | -
SKF 96990 diffusion extracellular to periplasm | SKF 96990 [extracellular space] <-> SKF 96990 [periplasm] | several | - | - | -
SKF 89124 Glucuronide diffusion extracellular to periplasm | SKF 89124 Glucuronide [extracellular space] <-> SKF 89124 Glucuronide [periplasm] | several | - | - | -
Glucuronate transport in via proton symport SKF 89124 Glucuronide, periplasmatic | H+ [periplasm] + SKF 89124 Glucuronide [periplasm] -> H+ [cytosol] + SKF 89124 Glucuronide [cytosol] | several | - | - | -
beta-glucuronidase reaction product export Hydroxy Ropinirole, periplasmatic | Hydroxy Ropinirole [cytosol] -> Hydroxy Ropinirole [periplasm] | several | - | - | -
Hydroxy Ropinirole diffusion extracellular to periplasm | Hydroxy Ropinirole [extracellular space] <-> Hydroxy Ropinirole [periplasm] | several | - | - | -
rosuvastatin-glucuronide diffusion extracellular to periplasm | rosuvastatin-glucuronide [extracellular space] <-> rosuvastatin-glucuronide [periplasm] | several | - | - | -
Glucuronate transport in via proton symport rosuvastatin-glucuronide, periplasmatic | H+ [periplasm] + rosuvastatin-glucuronide [periplasm] -> H+ [cytosol] + rosuvastatin-glucuronide [cytosol] | several | - | - | -
beta-glucuronidase reaction product export rosuvastatin, periplasmatic | rosuvastatin [cytosol] -> rosuvastatin [periplasm] | several | - | - | -
rosuvastatin diffusion extracellular to periplasm | rosuvastatin [extracellular space] <-> rosuvastatin [periplasm] | several | - | - | -
R-6-Hydroxywarfarin Glucuronate diffusion extracellular to periplasm | R-6-Hydroxywarfarin Glucuronate [extracellular space] <-> R-6-Hydroxywarfarin Glucuronate [periplasm] | several | - | - | -
Glucuronate transport in via proton symport R-6-Hydroxywarfarin Glucuronate, periplasmatic | R-6-Hydroxywarfarin Glucuronate [periplasm] + H+ [periplasm] -> R-6-Hydroxywarfarin Glucuronate [cytosol] + H+ [cytosol] | several | - | - | -
beta-glucuronidase reaction product export R-6-Hydroxywarfarin, periplasmatic | R-6-Hydroxywarfarin [cytosol] -> R-6-Hydroxywarfarin [periplasm] | several | - | - | -
R-6-Hydroxywarfarin diffusion extracellular to periplasm | R-6-Hydroxywarfarin [extracellular space] <-> R-6-Hydroxywarfarin [periplasm] | several | - | - | -
R-7-Hydroxy Warfarin Glucuronate diffusion extracellular to periplasm | R-7-Hydroxy Warfarin Glucuronate [extracellular space] <-> R-7-Hydroxy Warfarin Glucuronate [periplasm] | several | - | - | -
Glucuronate transport in via proton symport R-7-Hydroxy Warfarin Glucuronate, periplasmatic | R-7-Hydroxy Warfarin Glucuronate [periplasm] + H+ [periplasm] -> R-7-Hydroxy Warfarin Glucuronate [cytosol] + H+ [cytosol] | several | - | - | -
beta-glucuronidase reaction product export R-7-Hydroxywarfarin, periplasmatic | R-7-Hydroxywarfarin [cytosol] -> R-7-Hydroxywarfarin [periplasm] | several | - | - | -
R-7-Hydroxywarfarin diffusion extracellular to periplasm | R-7-Hydroxywarfarin [extracellular space] <-> R-7-Hydroxywarfarin [periplasm] | several | - | - | -
R-8-Hydroxywarfarin Glucuronate diffusion extracellular to periplasm | R-8-Hydroxywarfarin Glucuronate [extracellular space] <-> R-8-Hydroxywarfarin Glucuronate [periplasm] | several | - | - | -
Glucuronate transport in via proton symport R-8-Hydroxywarfarin Glucuronate, periplasmatic | R-8-Hydroxywarfarin Glucuronate [periplasm] + H+ [periplasm] -> R-8-Hydroxywarfarin Glucuronate [cytosol] + H+ [cytosol] | several | - | - | -
beta-glucuronidase reaction product export R-8-Hydroxywarfarin, periplasmatic | R-8-Hydroxywarfarin [cytosol] -> R-8-Hydroxywarfarin [periplasm] | several | - | - | -
R-8-Hydroxywarfarin diffusion extracellular to periplasm | R-8-Hydroxywarfarin [extracellular space] <-> R-8-Hydroxywarfarin [periplasm] | several | - | - | -
Salicin diffusion extracellular to periplasm | Salicin [extracellular space] <-> Salicin [periplasm] | several | - | - | -
salicin transport via PEP:Pyr PTS, periplasmatic | Phosphoenolpyruvate [cytosol] + Salicin [periplasm] -> Pyruvate [cytosol] + Salicin 6-phosphate [cytosol] | several | - | - | -
D-glucitol diffusion extracellular to periplasm | D-glucitol [extracellular space] <-> D-glucitol [periplasm] | several | - | - | -
D sorbitol transport via PEPPyr PTS, periplasmatic | Phosphoenolpyruvate [cytosol] + D-glucitol [periplasm] -> Pyruvate [cytosol] + D-Sorbitol 6-phosphate [cytosol] | several | - | - | -
beta-glucuronidase reaction product export Sb-611855 (Intermediate Of M3), periplasmatic | Sb-611855 (Intermediate Of M3) [cytosol] -> Sb-611855 (Intermediate Of M3) [periplasm] | several | - | - | -
Sb-611855 (Intermediate Of M3) diffusion extracellular to periplasm | Sb-611855 (Intermediate Of M3) [extracellular space] <-> Sb-611855 (Intermediate Of M3) [periplasm] | several | - | - | -
beta-glucuronidase reaction product export Sb_Y (Intermediate Of M4), periplasmatic | Sb_Y (Intermediate Of M4) [cytosol] -> Sb_Y (Intermediate Of M4) [periplasm] | several | - | - | -
Sb_Y (Intermediate Of M4) diffusion extracellular to periplasm | Sb_Y (Intermediate Of M4) [extracellular space] <-> Sb_Y (Intermediate Of M4) [periplasm] | several | - | - | -
SCH 488128 diffusion extracellular to periplasm | SCH 488128 [extracellular space] <-> SCH 488128 [periplasm] | several | - | - | -
Glucuronate transport in via proton symport SCH 488128, periplasmatic | H+ [periplasm] + SCH 488128 [periplasm] -> H+ [cytosol] + SCH 488128 [cytosol] | several | - | - | -
SCH 57871 Glucuronide diffusion extracellular to periplasm | SCH 57871 Glucuronide [extracellular space] <-> SCH 57871 Glucuronide [periplasm] | several | - | - | -

Subsystem: Transport, periplasmatic